Terpenoid backbone biosynthesis in an organism or community that the file does not name
Subsystem of SRR9206217.asm1 (Gibbons-Lab/2021_microbiome_course_data), a genome-scale metabolic model of an organism or community that the file does not name. It holds 4 reactions and 3 genes.
The model file names no subsystems; reactions are grouped by the subsystem or pathway that their identifiers have in BiGG, VMH, KEGG or MetaCyc, so a group may be only a fragment of its pathway.

1. Geranylgeranyltranstransferase, EC 2.5.1.81
   Geranylgeranyl diphosphate + Isopentenyl diphosphate -> All trans Pentaprenyl diphosphate + Diphosphate  (cytosol)
   Genes: k141_68_17 or k141_89_237
   Rhea 25694, 25695; KEGG R07475; MetaNetX MNXR100137

2. Trans pentaprenyltranstransferase, EC 2.5.1.-
   Isopentenyl diphosphate + All trans Pentaprenyl diphosphate -> All trans Hexaprenyl diphosphate + Diphosphate  (cytosol)
   Genes: k141_89_237
   Rhea 22632, 22633; KEGG R05613; MetaNetX MNXR103150

3. MECDPDH4E
   2-C-methyl-D-erythritol 2,4-cyclodiphosphate + Reduced ferredoxin + H+ <-> Oxidized ferredoxin + 1-hydroxy-2-methyl-2-(E)-butenyl 4-diphosphate + H2O  (cytosol)
   Genes: k141_68_26

4. 2C-methyl-D-erythritol 2,4 cyclodiphosphate dehydratase
   2-C-methyl-D-erythritol 2,4-cyclodiphosphate + NADPH -> 1-hydroxy-2-methyl-2-(E)-butenyl 4-diphosphate + H2O + NADP+  (cytosol)
   Genes: k141_68_26
   MetaNetX MNXR101451